1019.50 (emmamglass/Bacterial_Pathogens_GENRE_Database): Transport
Organism: Capnocytophaga sputigena
45 reactions.
The model file names no subsystems; reactions are grouped by the subsystem or pathway that their identifiers have in BiGG, VMH, KEGG or MetaCyc, so a group may be only a fragment of its pathway.

reaction | equation | compartment | EC | gene rule | PMID
Tetrathionate Reductase | Tetrathionate [extracellular] + methymenaquinol 7 [extracellular] <-> methylmenaquinone 7 [cytosol] + 2 H2S2O3 [cytosol] | several | - | - | -
Tetrathionate Reductase | Ubiquinol-8 [extracellular] + Tetrathionate [extracellular] <-> 2 H2S2O3 [cytosol] + Ubiquinone-8 [cytosol] | several | - | - | -
Co(III) Reductase: S. oneidensis | 2 Co3+ [extracellular] + methymenaquinol 7 [extracellular] <-> 2 H+ [cytosol] + 2 Co2+ [cytosol] + methylmenaquinone 7 [cytosol] | several | - | - | -
Rxnbwi-115367.Ce | Co2+ [extracellular] + H2O [extracellular] + ATP [cytosol] <-> ADP [cytosol] + Phosphate [cytosol] + H+ [cytosol] + Co2+ [cytosol] | several | - | - | -
Nitrite Reductase | Nitrite [extracellular] + H+ [extracellular] + 3 methymenaquinol 7 [extracellular] <-> 2 H2O [cytosol] + NH3 [cytosol] + 3 methylmenaquinone 7 [cytosol] | several | 1.7.2.2 | - | -
Sulfite Reductase (methylmenaquinone) | Sulfite [extracellular] + 3 methymenaquinol 7 [extracellular] <-> 3 H2O [cytosol] + H2S [cytosol] + 3 methylmenaquinone 7 [cytosol] | several | - | - | -
Manganese oxide reductase | 2 H+ [extracellular] + methymenaquinol 7 [extracellular] + Manganese(IV) oxide [extracellular] <-> 2 H2O [cytosol] + Mn2+ [cytosol] + methylmenaquinone 7 [cytosol] | several | - | - | -
Abc-Type Manganese Permease Complex | Mn2+ [extracellular] + H2O [extracellular] + ATP [cytosol] <-> Mn2+ [cytosol] + ADP [cytosol] + Phosphate [cytosol] + H+ [cytosol] | several | 3.6.3.35, 3.A.1.15.-, 7.2.2.c | - | -
Cotransport of L-histidine and H+ | 2 H+ [extracellular] + 2 L-Histidine [extracellular] <-> 2 H+ [cytosol] + 2 L-Histidine [cytosol] | several | - | - | -
rxn11327 | Histidine [extracellular] + H+ [extracellular] <-> H+ [cytosol] + L-Histidine [cytosol] | several | - | - | -
Mitochondrial thiamine pyrophosphate carrier 1 | TPP [extracellular] <-> TPP [cytosol] | several | - | - | -
Chloride/Proton Antiport | 2 Cl- [extracellular] + H+ [extracellular] <-> H+ [cytosol] + 2 Cl- [cytosol] | several | - | - | -
electrogenic potassium:proton antiport | K+ [extracellular] + 2 H+ [extracellular] <-> K+ [cytosol] + 2 H+ [cytosol] | several | - | - | -
rxn11318 | 4MOP [extracellular] <-> 4MOP [cytosol] | several | - | - | -
- | CoproporphyrinogenIII [extracellular] <-> CoproporphyrinogenIII [cytosol] | several | - | - | -
calcium (Ca+2) transport out via proton antiport (periplasm) | Ca2+ [extracellular] + H+ [extracellular] <-> Ca2+ [cytosol] + H+ [cytosol] | several | 2.A.19.-.- | - | -
magnesium (Mg+2) transport in/out via proton antiport (periplasm) | Mg [extracellular] + 2 H+ [extracellular] <-> 2 H+ [cytosol] + Mg [cytosol] | several | - | - | -
Transport of dethiobiotin, mitochondrial | Dethiobiotin [extracellular] <-> Dethiobiotin [cytosol] | several | - | - | -
L-Aspartate Oxidase | H2O [extracellular] + Sulfite [extracellular] + 2 Cytochrome c3+ [extracellular] <-> Sulfate [cytosol] + 3 H+ [cytosol] + 2 Cytochrome c2+ [cytosol] | several | - | - | -
cytochrome-c reductase (ubiquinol8: 4 protons translocated) | 2 H+ [extracellular] + 2 Cytochrome c3+ [extracellular] + Ubiquinol-8 [extracellular] <-> 4 H+ [cytosol] + 2 Cytochrome c2+ [cytosol] + Ubiquinone-8 [cytosol] | several | 1.10.2.2 | - | -
Nadh Transport, Glyoxysome | H+ [extracellular] <-> NADH [cytosol] + H+ [cytosol] | several | - | - | -
Trans-Rxnbwi-115401.Cm.Maizeexp.Nitrite_Nitrite | Nitrite [extracellular] <-> Nitrite [cytosol] | several | - | - | -
ADP:ATP exchange | Phosphate [extracellular] <-> ATP [cytosol] + ADP [cytosol] + Phosphate [cytosol] | several | - | - | -
Light_rxn_2 | 3 ADP [cytosol] + 3 Phosphate [extracellular] + 14 H+ [extracellular] <-> 3 H2O [cytosol] + 3 ATP [cytosol] + 11 H+ [cytosol] | several | - | - | -
3Mop Reversible Trasport | 3MOP [extracellular] <-> 3MOP [cytosol] | several | - | - | -
Cotransport of L-methionine and H+ | 2 L-Methionine [extracellular] + 2 H+ [extracellular] <-> 2 L-Methionine [cytosol] + 2 H+ [cytosol] | several | - | - | -
Trans-Rxnavi-26568.Ce | O2 [extracellular] <-> O2 [cytosol] | several | - | - | -
Nonpolar-Amino-Acid-Transporting Atpase | H2O [extracellular] + ATP [cytosol] + L-Tryptophan [extracellular] -> ADP [cytosol] + Phosphate [cytosol] + L-Tryptophan [cytosol] + H+ [cytosol] | several | 3.6.3.22 | - | -
Ferric Iron Updtake (Oxidizing), Plasma Membrane | O2 [extracellular] + 4 H+ [extracellular] + 4 Fe2+ [extracellular] <-> 2 H2O [cytosol] + 4 fe3 [cytosol] | several | - | - | -
Cotransport of L-leucine and H+ | 2 H+ [extracellular] + 2 L-Leucine [extracellular] <-> 2 H+ [cytosol] + 2 L-Leucine [cytosol] | several | - | - | -
Asparagine/Na+ symporter | L-Asparagine [extracellular] + Na+ [extracellular] <-> L-Asparagine [cytosol] + Na+ [cytosol] | several | - | - | -
L-threonine  via sodium symport (periplasm) | L-Threonine [extracellular] + Na+ [extracellular] <-> L-Threonine [cytosol] + Na+ [cytosol] | several | - | - | -
Cotransport of L-cysteine and H+ | 2 H+ [extracellular] + 2 L-Cysteine [extracellular] <-> 2 H+ [cytosol] + 2 L-Cysteine [cytosol] | several | - | - | -
Aspartate:Na+ symporter | L-Aspartate [extracellular] + Na+ [extracellular] <-> L-Aspartate [cytosol] + Na+ [cytosol] | several | - | - | -
Cotransport of L-glycine and H+ | 2 Glycine [extracellular] + 2 H+ [extracellular] <-> 2 Glycine [cytosol] + 2 H+ [cytosol] | several | - | - | -
L-Valine Transport In Via Sodium Symport | L-Valine [extracellular] + Na+ [extracellular] <-> L-Valine [cytosol] + Na+ [cytosol] | several | - | - | -
- | L-Glutamate [extracellular] + L-Proline [extracellular] <-> L-Glutamate [cytosol] + L-Proline [cytosol] | several | - | - | -
Cotransport of L-phenylalanine and H+ | 2 L-Phenylalanine [extracellular] + 2 H+ [extracellular] <-> 2 L-Phenylalanine [cytosol] + 2 H+ [cytosol] | several | - | - | -
Trans-Rxnbwi-115637.Ce.Maizeexp.Tyr_Tyr | L-Tyrosine [extracellular] + H+ [extracellular] <-> H+ [cytosol] + L-Tyrosine [cytosol] | several | 2.A.3.1.- | - | -
sodium independent glutamine/arginine exchange | L-Arginine [extracellular] + L-Glutamine [extracellular] <-> L-Arginine [cytosol] + L-Glutamine [cytosol] | several | - | - | -
D-Glucose Transport Via Pep:Pyr Pts | D-Glucose [extracellular] + Phosphoenolpyruvate [cytosol] -> Pyruvate [cytosol] + D-glucose-6-phosphate [cytosol] | several | - | - | -
Cotransport of L-alanine and H+ | 2 L-Alanine [extracellular] + 2 H+ [extracellular] <-> 2 L-Alanine [cytosol] + 2 H+ [cytosol] | several | - | - | -
Atp Phosphohydrolase (Polar-Amino-Acid-Importing) | L-Lysine [extracellular] + H2O [extracellular] + ATP [cytosol] -> ADP [cytosol] + Phosphate [cytosol] + L-Lysine [cytosol] + H+ [cytosol] | several | 3.6.3.21 | - | -
Cotransport of L-serine and H+ | 2 L-Serine [extracellular] + 2 H+ [extracellular] <-> 2 L-Serine [cytosol] + 2 H+ [cytosol] | several | - | - | -
L-Isoleucine Transport In Via Sodium Symport | L-Isoleucine [extracellular] + Na+ [extracellular] <-> L-Isoleucine [cytosol] + Na+ [cytosol] | several | - | - | -